Riboflavin metabolism - Halomonas sp. XH26
KEGG pathway haxh00740
Organism: Halomonas sp. XH26 (Prokaryotes > Bacteria > other Gammaproteobacteria > Halomonas)
Genes are placed on KEGG's reference pathway by orthology. The organism may not use every step.
Only part of this genome's gene assignments is listed here.
Class: Metabolism > Metabolism of cofactors and vitamins

Reactions
  GTP => 2,5-Diamino-6-(5-phospho-D-ribosylamino)pyrimidin-4(3H)-one. GTP + 4 H2O <=> Formate + 2,5-Diamino-6-(5-phospho-D-ribosylamino)pyrimidin-4(3H)-one + 2 Orthophosphate (R00425, EC 3.5.4.25). Catalysed by GTP cyclohydrolase II: ribA (J4377_04720), ribA (J4377_17770).
  2,5-Diamino-6-(5-phospho-D-ribosylamino)pyrimidin-4(3H)-one => 5-Amino-6-(5'-phosphoribosylamino)uracil. 2,5-Diamino-6-(5-phospho-D-ribosylamino)pyrimidin-4(3H)-one + H2O <=> 5-Amino-6-(5'-phosphoribosylamino)uracil + Ammonia (R03459, EC 3.5.4.26). Catalysed by diaminohydroxyphosphoribosylaminopyrimidine deaminase / 5-amino-6-(5-phosphoribosylamino)uracil reductase: ribD (J4377_12005).
  5-Amino-6-(5'-phosphoribosylamino)uracil => 5-Amino-6-(5'-phospho-D-ribitylamino)uracil. 5-Amino-6-(5'-phospho-D-ribitylamino)uracil + NADP+ <=> 5-Amino-6-(5'-phosphoribosylamino)uracil + NADPH + H+ (R03458, EC 1.1.1.193). Catalysed by diaminohydroxyphosphoribosylaminopyrimidine deaminase / 5-amino-6-(5-phosphoribosylamino)uracil reductase: ribD.
  Reduced FMN => Dimethylbenzimidazole. Reduced FMN + Oxygen <=> Dimethylbenzimidazole + D-Erythrose 4-phosphate + H2O (R09083, EC 1.13.11.79). Catalysed by 5,6-dimethylbenzimidazole synthase: bluB (J4377_13025).
  Prenol => Dimethylallyl phosphate. Prenol + ATP <=> Dimethylallyl phosphate + ADP (R12897, EC 2.7.1.-). Catalysed by hydroxyethylthiazole kinase: thiM (J4377_01215).

Modules complete in this genome
  Riboflavin biosynthesis, plants and bacteria, GTP => riboflavin/FMN/FAD (M00125)
